Cardiolipin Biosynthesis CL(10:0/11:0/14:0/16:0) (SMP0175967, PW177659)

Organism: Homo sapiens
Category: Metabolic

Description
Cardiolipin (CL) is an important component of the inner mitochondrial membrane where it constitutes about 20% of the total lipid composition. It is essential for the optimal function of numerous enzymes that are involved in mitochondrial energy metabolism (Wikipedia). Cardiolipin biosynthesis occurs mainly in the mitochondria, but there also exists an alternative synthesis route for CDP-diacylglycerol that takes place in the endoplasmic reticulum. This second route may supplement this pathway. All membrane-localized enzymes are coloured dark green in the image. First, dihydroxyacetone phosphate (or glycerone phosphate) from glycolysis is used by the cytosolic enzyme glycerol-3-phosphate dehydrogenase [NAD(+)] to synthesize sn-glycerol 3-phosphate. Second, the mitochondrial outer membrane enzyme glycerol-3-phosphate acyltransferase esterifies an acyl-group to the sn-1 position of sn-glycerol 3-phosphate to form 1-acyl-sn-glycerol 3-phosphate (lysophosphatidic acid or LPA). Third, the enzyme 1-acyl-sn-glycerol-3-phosphate acyltransferase converts LPA into phosphatidic acid (PA or 1,2-diacyl-sn-glycerol 3-phosphate) by esterifying an acyl-group to the sn-2 position of the glycerol backbone. PA is then transferred to the inner mitochondrial membrane to continue cardiolipin synthesis. Fourth, magnesium-dependent phosphatidate cytidylyltransferase catalyzes the conversion of PA into CDP-diacylglycerol. Fifth, CDP-diacylglycerol--glycerol-3-phosphate 3-phosphatidyltransferase synthesizes phosphatidylglycerophosphate (PGP). Sixth, phosphatidylglycerophosphatase and protein-tyrosine phosphatase dephosphorylates PGP to form phosphatidylglycerol (PG). Last, cardiolipin synthase catalyzes the synthesis of cardiolipin by transferring a phosphatidyl group from a second CDP-diacylglycerol to PG. It requires a divalent metal cation cofactor.

Proteins
Glycerol-3-phosphate dehydrogenase [NAD(+)], cytoplasmic (GPD1, P21695); 1-Acyl-sn-glycerol-3-phosphate acyltransferase epsilon (AGPAT5, Q9NUQ2); Phosphatidate cytidylyltransferase 2 (CDS2, O95674); CDP-diacylglycerol--glycerol-3-phosphate 3-phosphatidyltransferase, mitochondrial (PGS1, Q32NB8); Phosphatidylglycerophosphatase and protein-tyrosine phosphatase 1 (PTPMT1, Q8WUK0); Cardiolipin synthase (CRLS1, Q9UJA2); Glycerol-3-phosphate acyltransferase

Genes in the diagram
GPAM

Metabolites
CDP-DG(14:0/16:0); Coenzyme A; Cytidine monophosphate; Cytidine triphosphate; Decanoyl-CoA; Dihydroxyacetone phosphate; Glycerol 3-phosphate; Hydrogen Ion; LysoPA(10:0/0:0); NAD; NADH; PG(16:0/16:0); Phosphate; Pyrophosphate; Undecanoyl-CoA; Water

Reactions among these elements
1. Dihydroxyacetone phosphate + NADH => Glycerol 3-phosphate + NAD; catalysed by Glycerol-3-phosphate dehydrogenase [NAD(+)], cytoplasmic (GPD1)
2. Decanoyl-CoA + Glycerol 3-phosphate => Coenzyme A + LysoPA(10:0/0:0); catalysed by Glycerol-3-phosphate acyltransferase (GPAM), glycerol-3-phosphate acyltransferase

References
PMID 16678169, PMID 21173190, PMID 22409430, PMID 18238778, PMID 16460752, PMID 24549054, PMID 7772607, PMID 14702039, PMID 17974005